Lysine biosynthesis in an organism or community that the file does not name
Subsystem of allFastcore_output (diCenzo-GC/Tn-Core), a genome-scale metabolic model of an organism or community that the file does not name. It holds 8 reactions and 7 genes.
The model file names no subsystems; reactions are grouped by the subsystem or pathway that their identifiers have in BiGG, VMH, KEGG or MetaCyc, so a group may be only a fragment of its pathway.

- H2O + Succinyl-CoA + tetrahydrodipicolinate <=> CoA + N-Succinyl-L-2-amino-6-oxopimelate in the cytosol. Succinyl-CoA:2,3,4,5-tetrahydropyridine-2,6-dicarboxylate (EC 2.3.1.117), encoded by smc01732. PROTEIN_ASSOCIATION:dapD;KEGG_RID:R04365;PROTEIN_CLASS:2.3.1.117
- L-Glutamate + N-Succinyl-L-2-amino-6-oxopimelate => 2-Oxoglutarate + N-Succinyl-L-2,6-diaminopimelate in the cytosol. N-Succinyl-L-2,6-diaminoheptanedioate:2-ocoglytarate (EC 2.6.1.17), encoded by unknown gene. PROTEIN_ASSOCIATION:Unknown;KEGG_RID:R04475;PROTEIN_CLASS:2.6.1.17
- H2O + N-Succinyl-L-2,6-diaminopimelate <=> Succinate + LL-2,6-Diaminopimelate in the cytosol. N-Succinyl-LL-2,6-diaminoheptanedioate amidohydrolase (EC 3.5.1.18), encoded by smc01096. PROTEIN_ASSOCIATION:dapE;KEGG_RID:R02734;PROTEIN_CLASS:3.5.1.18
- LL-2,6-Diaminopimelate <=> meso-2,6-Diaminopimelate in the cytosol. LL-2,6-Diaminoheptanedioate 2-epimerase (EC 5.1.1.7), encoded by smc03856. PROTEIN_ASSOCIATION:dapF;KEGG_RID:R02735;PROTEIN_CLASS:5.1.1.7
- ATP + meso-2,6-Diaminopimelate + UDP-N-acetylmuramoyl-L-alanyl-D-glutamate => H+ + ADP + Phosphate + UDP-N-acetylmuramoyl-L-alanyl-D-gamma-glutamyl-meso-2-6-diaminopimelate in the cytosol. UDP-N-acetylmuramoyl-L-alanyl-D-glutamate:meso-2,6- (EC 6.3.2.13), encoded by smc01861. PROTEIN_ASSOCIATION:murE;KEGG_RID:R02788;PROTEIN_CLASS:6.3.2.13
- ATP + UDP-N-acetylmuramoyl-L-alanyl-D-gamma-glutamyl-meso-2-6-diaminopimelate + Ala-Ala => H+ + ADP + Phosphate + UDP-N-acetylmuramoyl-L-alanyl-D-glutamyl-6-carboxy-L-lysyl-D-alanyl- D-alanine in the cytosol. UDP-N-acetylmuramoyl-L-alanyl-D-glutamyl-meso-2,6- (EC 6.3.2.10, 6.3.2.15), encoded by smc01862. PROTEIN_ASSOCIATION:murF;KEGG_RID:R04617;PROTEIN_CLASS:6.3.2.10
- H+ + meso-2,6-Diaminopimelate => CO2 + L-Lysine in the cytosol. meso-2,6-Diaminoheptanedioate carboxy-lyase (EC 4.1.1.20), encoded by smc00723. PROTEIN_ASSOCIATION:lysA;KEGG_RID:R00451;PROTEIN_CLASS:4.1.1.20
- NADP + tetrahydrodipicolinate <=> H+ + NADPH + Dihydrodipicolinate in the cytosol. 2,3,4,5-Tetrahydrodipicolinate:NADP+ oxidoreductase (EC 1.3.1.26), encoded by smc02837. PROTEIN_ASSOCIATION:dapB;KEGG_RID:R04199;PROTEIN_CLASS:1.3.1.26